One subsystem of Lactobacillus rhamnosus strain R19-3 (Tjmoutinho/Lactobacillus), a genome-scale metabolic model of Lacticaseibacillus rhamnosus: 10 reactions and 6 genes.
The model file names no subsystems; reactions are grouped by the subsystem or pathway that their identifiers have in BiGG, VMH, KEGG or MetaCyc, so a group may be only a fragment of its pathway.

1. CoA:apo-[acyl-carrier-protein] pantetheinephosphotransferase, EC 2.7.8.-, 2.7.8.7
   CoA + apo-ACP <=> Adenosine 3-5-bisphosphate + ACP  (cytosol)
   Genes: 47715_._137_._peg_._2445

2. ATP:pantothenate 4'-phosphotransferase, EC 2.7.1.33
   ATP + PAN <=> ADP + H+ + 4-phosphopantothenate  (cytosol)
   Genes: 47715_._137_._peg_._1944 or 47715_._137_._peg_._1944

3. (R)-4'-Phosphopantothenate:L-cysteine ligase, EC 6.3.2.5
   CTP + L-Cysteine + 4-phosphopantothenate => PPi + CMP + 2 H+ + (R)-4'-Phosphopantothenoyl-L-cysteine  (cytosol)
   Genes: 47715_._137_._peg_._921

4. ATP:pantothenate 4'-phosphotransferase, EC 2.7.1.33
   ATP + N-Pantothenoylcysteine <=> ADP + H+ + (R)-4'-Phosphopantothenoyl-L-cysteine  (cytosol)
   Genes: 47715_._137_._peg_._1944

5. N-[(R)-4'-Phosphopantothenoyl]-L-cysteine carboxy-lyase, EC 4.1.1.36
   H+ + (R)-4'-Phosphopantothenoyl-L-cysteine => CO2 + Phosphopantetheine  (cytosol)
   Genes: 47715_._137_._peg_._921 and 47715_._137_._peg_._921

6. ATP:pantetheine-4'-phosphate adenylyltransferase, EC 2.7.7.3
   ATP + Phosphopantetheine <=> PPi + Dephospho-CoA  (cytosol)
   Genes: 47715_._137_._peg_._1592

7. ATP:dephospho-CoA 3'-phosphotransferase, EC 2.7.1.24
   ATP + Dephospho-CoA => ADP + CoA + H+  (cytosol)
   Genes: 47715_._137_._peg_._1231

8. ATP:pantothenate 4'-phosphotransferase, EC 2.7.1.33, 2.7.1.34
   ATP + Pantetheine <=> ADP + H+ + Phosphopantetheine  (cytosol)
   Genes: 47715_._137_._peg_._1944

9. (R)-4'-Phosphopantothenate:L-cysteine ligase, EC 6.3.2.5, 6.3.2.51
   ATP + L-Cysteine + 4-phosphopantothenate => PPi + AMP + 2 H+ + (R)-4'-Phosphopantothenoyl-L-cysteine  (cytosol)
   Genes: 47715_._137_._peg_._921

10. 5,10-Methylenetetrahydrofolate:3-methyl-2-oxobutanoate hydroxymethyltransferase, EC 2.1.2.11
   H2O + 3-Methyl-2-oxobutanoate + 5-10-Methylenetetrahydrofolate <=> Tetrahydrofolate + 2-Dehydropantoate  (cytosol)
   Genes: 47715_._137_._peg_._1179

Genes: 47715_._137_._peg_._921, 47715_._137_._peg_._1231, 47715_._137_._peg_._1592, 47715_._137_._peg_._2445, 47715_._137_._peg_._1944, 47715_._137_._peg_._1179

Subsystem: Pantothenate and CoA biosynthesis